MetaCyc:L-Ndelta-acetylornithine biosynthesis in an organism or community that the file does not name
Subsystem of Model Exported from COBRA Toolbox (emilpaulitz/PCM), a genome-scale metabolic model of an organism or community that the file does not name. It holds 3 reactions and 1 gene.

- L-glutamic <-> H2O, water + H+, proton + (S)-1-pyrroline-5-carboxylate in the chloroplast. (spontaneous), no gene assigned. Rhea 28234, 28235; KEGG R03314; MetaNetX MNXR153703.
- H2O, water + L-Arginine <-> L-Ornithine + Urea in the chloroplast. L-arginine amidinohydrolase (EC 3.5.3.1), encoded by At4g08870. Rhea 20569, 20570; KEGG R00551; MetaNetX MNXR95945. Imported from aragem model, gpr from Uniprot
- alpha-Ketoglutarate, 2-Oxoglutarate + L-Ornithine + H+, proton <-> Glutamate + L-glutamic in the chloroplast. L-ornithine:2-oxo-acid aminotransferase (EC 2.6.1.13), no gene assigned. Rhea 25160, 25161; KEGG R00667; MetaNetX MNXR102220. Evidence and GPR from Uniprot or BRENDA